Transport, Inner Membrane in an organism or community that the file does not name (part 1 of 2)
Subsystem of 17453 (SBRG/Pseudomonas_putida_GEMs), a genome-scale metabolic model of an organism or community that the file does not name. It holds 294 reactions and 248 genes.
The model file names no subsystems; reactions are grouped by the subsystem or pathway that their identifiers have in BiGG, VMH, KEGG or MetaCyc, so a group may be only a fragment of its pathway.

- 2,5-diketo-D-gluconate [compartment p] + H+ [compartment p] ⇌ 2,5-diketo-D-gluconate [cytosol] + H+ [cytosol]. 2 5 diketo D gluconate transport via proton symport reversible periplasm, no gene assigned.
- 2-Acyl-sn-glycero-3-phosphoethanolamine (n-C16:0) [compartment p] → 2-Acyl-sn-glycero-3-phosphoethanolamine (n-C16:0) [cytosol]. 2 Acyl sn glycero 3 phosphoethanolamine n C160 transporter via facilitated diffusion periplasm, encoded by PP_1700.
- 2-Acyl-sn-glycero-3-phosphoethanolamine (n-C16:1) [compartment p] → 2-Acyl-sn-glycero-3-phosphoethanolamine (n-C16:1) [cytosol]. 2 Acyl sn glycero 3 phosphoethanolamine n C161 transporter via facilitated diffusion periplasm, encoded by PP_1700.
- 2-Acyl-sn-glycero-3-phosphoethanolamine (n-C18:0) [compartment p] → 2-Acyl-sn-glycero-3-phosphoethanolamine (n-C18:0) [cytosol]. 2 Acyl sn glycero 3 phosphoethanolamine n C180 transporter via facilitated diffusion periplasm, encoded by PP_1700.
- 2-Acyl-sn-glycero-3-phosphoethanolamine (n-C18:1) [compartment p] → 2-Acyl-sn-glycero-3-phosphoethanolamine (n-C18:1) [cytosol]. 2 Acyl sn glycero 3 phosphoethanolamine n C181 transporter via facilitated diffusion periplasm, encoded by PP_1700.
- 2-Acyl-sn-glycero-3-phosphoglycerol (n-C16:0) [compartment p] → 2-Acyl-sn-glycero-3-phosphoglycerol (n-C16:0) [cytosol]. 2 Acyl sn glycero 3 phosphoglycerol n C160 transporter via facilitated diffusion periplasm, encoded by PP_1700.
- 2-Acyl-sn-glycero-3-phosphoglycerol (n-C16:1) [compartment p] → 2-Acyl-sn-glycero-3-phosphoglycerol (n-C16:1) [cytosol]. 2 Acyl sn glycero 3 phosphoglycerol n C161 transporter via facilitated diffusion periplasm, encoded by PP_1700.
- 2-Acyl-sn-glycero-3-phosphoglycerol (n-C18:0) [compartment p] → 2-Acyl-sn-glycero-3-phosphoglycerol (n-C18:0) [cytosol]. 2 Acyl sn glycero 3 phosphoglycerol n C180 transporter via facilitated diffusion periplasm, encoded by PP_1700.
- 2-Acyl-sn-glycero-3-phosphoglycerol (n-C18:1) [compartment p] → 2-Acyl-sn-glycero-3-phosphoglycerol (n-C18:1) [cytosol]. 2 Acyl sn glycero 3 phosphoglycerol n C181 transporter via facilitated diffusion periplasm, encoded by PP_1700.
- 2-Dehydro-D-gluconate [compartment p] + H+ [compartment p] → 2-Dehydro-D-gluconate [cytosol] + H+ [cytosol]. 2 ketogluconate transporter, encoded by PP_3377.
- 3,4-Dihydroxy-trans-cinnamate [compartment p] ⇌ 3,4-Dihydroxy-trans-cinnamate [cytosol]. DHCINM transport via diffusion periplasm, no gene assigned.
- 3,4-Dihydroxy-L-phenylalanine [compartment p] + H+ [compartment p] → 3,4-Dihydroxy-L-phenylalanine [cytosol] + H+ [cytosol]. 3 4 Dihydroxy L phenylalanine transport, no gene assigned.
- 3-Methylbutanoic acid [compartment p] + H+ [compartment p] → 3-Methylbutanoic acid [cytosol] + H+ [cytosol]. HIsovalerate symport periplasm, no gene assigned.
- 6-Hydroxynicotinate [compartment p] + H+ [compartment p] ⇌ 6-Hydroxynicotinate [cytosol] + H+ [cytosol]. 6 Hydroxy Nicotinic acid transport via proton symport periplasm, encoded by PP_3940.
- 4-Aminobutanoate [compartment p] + H+ [compartment p] → 4-Aminobutanoate [cytosol] + H+ [cytosol]. 4 aminobutyrate transport in via proton symport periplasm, encoded by PP_4106 or PP_2543 or PP_2911 or PP_4756.
- Acetoacetate [compartment p] + H+ [compartment p] ⇌ Acetoacetate [cytosol] + H+ [cytosol]. acetoacetate transport via proton symport periplasm, encoded by PP_3124.
- Acetaldehyde [compartment p] ⇌ Acetaldehyde [cytosol]. acetaldehyde reversible transport periplasm, no gene assigned.
- Cis-Aconitate [compartment p] + Sodium [compartment p] → Cis-Aconitate [cytosol] + Sodium [cytosol]. citrate transport via sodium symport periplasm, encoded by PP_1416 and PP_1417 and PP_1418.
- O-Acetyl-L-serine [cytosol] → O-Acetyl-L-serine [compartment p]. O Acetyl L serine export via facilitated transport, encoded by PP_2872.
- R Acetoin [compartment p] + H+ [compartment p] → R Acetoin [cytosol] + H+ [cytosol]. R acetoin transport via proton symport periplasm, no gene assigned.
- Acetate [compartment p] + H+ [compartment p] ⇌ Acetate [cytosol] + H+ [cytosol]. acetate reversible transport via proton symport periplasm, no gene assigned.
- Acetate [compartment p] + Sodium [compartment p] → Acetate [cytosol] + Sodium [cytosol]. NaAcetate symport periplasm, encoded by PP_1743.
- Acetate [compartment p] + 2 H+ [compartment p] → Acetate [cytosol] + 2 H+ [cytosol]. acetate transport in via proton symport, encoded by PP_1188.
- Adenine [compartment p] + H+ [compartment p] ⇌ Adenine [cytosol] + H+ [cytosol]. adenine transport via proton symport reversible periplasm, encoded by PP_4653.
- Adenosylcobalamin [compartment p] + ATP [cytosol] + H2O [cytosol] → Adenosylcobalamin [cytosol] + ADP [cytosol] + H+ [cytosol] + Phosphate [cytosol]. Adenosylcobalamin transport via ABC system periplasm, encoded by (PP_0524 and PP_4687 and PP_4688) or (PP_0524 and PP_2417 and PP_2416).
- 2-Aminoethylphosphonate [compartment p] + ATP [cytosol] + H2O [cytosol] → 2-Aminoethylphosphonate [cytosol] + ADP [cytosol] + H+ [cytosol] + Phosphate [cytosol]. 2 aminoethylphosphonate ABC transport periplasm, encoded by (PP_0825 and PP_0824 and PP_0826 and PP_0827) or (PP_5135 and PP_5137 and PP_5136).
- Silver [compartment p] → Silver [cytosol]. copper transport in via permease no H, no gene assigned.
- 2-Oxoglutarate [compartment p] + H+ [compartment p] ⇌ 2-Oxoglutarate [cytosol] + H+ [cytosol]. 2 oxoglutarate reversible transport via symport periplasm, encoded by PP_1400.
- D-Alanyl-D-alanine [compartment p] + ATP [cytosol] + H2O [cytosol] → ADP [cytosol] + D-Alanyl-D-alanine [cytosol] + H+ [cytosol] + Phosphate [cytosol]. D alanyl D alanine DalaDala transport via ABC system periplasm, encoded by (PP_0882 or PP_0884 or PP_0885) and PP_0881 and PP_0880 and PP_0879 and PP_0878.
- L-Alanine [compartment p] + ATP [cytosol] + H2O [cytosol] → ADP [cytosol] + L-Alanine [cytosol] + H+ [cytosol] + Phosphate [cytosol]. L alanine transport via ABC system periplasm, encoded by PP_1137 and PP_1138 and PP_1139 and PP_1140 and PP_1141.
- L-Alanine [compartment p] + H+ [compartment p] → L-Alanine [cytosol] + H+ [cytosol]. L alanine transport in via proton symport periplasm, encoded by PP_4840.
- L-Alanine [compartment p] + Sodium [compartment p] → L-Alanine [cytosol] + Sodium [cytosol]. L alanine transport in via sodium symport periplasm, encoded by PP_0496.
- Allantoin [compartment p] + H+ [compartment p] ⇌ Allantoin [cytosol] + H+ [cytosol]. allantoin transport in via proton symport periplasm, encoded by PP_4309.
- Ampicillin [compartment p] → Ampicillin [cytosol]. Ampicilin transport periplasm, no gene assigned.
- Aerobactin [compartment p] + ATP [cytosol] + H2O [cytosol] → ADP [cytosol] + Aerobactin [cytosol] + H+ [cytosol] + Phosphate [cytosol]. aerobactin transport via ABC system periplasm, encoded by PP_2417 and PP_2416 and PP_2418.
- L-Arginine [compartment p] + ATP [cytosol] + H2O [cytosol] → ADP [cytosol] + L-Arginine [cytosol] + H+ [cytosol] + Phosphate [cytosol]. L arginine transport via ABC system periplasm (EC 3.6.3.21), encoded by (PP_4483 and PP_4484 and PP_4485 and PP_4486) or (PP_1297 and PP_1299 and PP_1300 and PP_1298).
- L-Arginine [compartment p] + Ornithine [cytosol] ⇌ L-Arginine [cytosol] + Ornithine [compartment p]. arginineornithine antiporter periplasm, encoded by PP_1002 or PP_1003.
- ATP [cytosol] + H2O [cytosol] + Ornithine [compartment p] → ADP [cytosol] + H+ [cytosol] + Ornithine [cytosol] + Phosphate [cytosol]. ornithine transport via ABC system periplasm (EC 3.6.3.21), encoded by (PP_4483 and PP_4484 and PP_4485 and PP_4486) or (PP_0280 and PP_0281 and PP_0282 and PP_0283).
- L-Arginine [compartment p] + H+ [compartment p] → L-Arginine [cytosol] + H+ [cytosol]. L lysine transport in via proton symport periplasm, encoded by PP_3727.
- Arsenate [compartment p] + H+ [compartment p] → Arsenate [cytosol] + H+ [cytosol]. arsenate ireversible transport via symport periplasm, encoded by PP_1373 or PP_4103.
- L-Aspartate [compartment p] + ATP [cytosol] + H2O [cytosol] → ADP [cytosol] + L-Aspartate [cytosol] + H+ [cytosol] + Phosphate [cytosol]. L aspartate transport via ABC system periplasm (EC 3.6.3.21), encoded by (PP_1297 and PP_1299 and PP_1300 and PP_1298) or (PP_1071 and PP_1070 and PP_1068 and PP_1069).
- L-Aspartate [compartment p] + H+ [compartment p] → L-Aspartate [cytosol] + H+ [cytosol]. L aspartate transport in via proton symport periplasm, encoded by PP_0137.
- Beta-Alanine [compartment p] + H+ [compartment p] → Beta-Alanine [cytosol] + H+ [cytosol]. beta alanine transport in via proton symport periplasm, encoded by PP_4840 or PP_0284.
- (R)-3-Hydroxybutanoate [compartment p] + H+ [compartment p] → (R)-3-Hydroxybutanoate [cytosol] + H+ [cytosol]. R 3 Hydroxybutanoate transport via H symport, encoded by PP_3074.
- (R)-3-Hydroxybutanoate [compartment p] ⇌ (R)-3-Hydroxybutanoate [cytosol]. R 3 Hydroxy acid transport diffusion C40 periplasm, no gene assigned.
- Biliverdin cytosol [compartment p] ⇌ Biliverdin cytosol [cytosol]. biliverdin transport via diffusion periplasm to cytoplasm, no gene assigned.
- R R 2 3 Butanediol [compartment p] ⇌ R R 2 3 Butanediol [cytosol]. butanediol pasive diffusion, no gene assigned.
- Biotin [compartment p] + H+ [compartment p] → Biotin [cytosol] + H+ [cytosol]. Biotin transport via proton symport periplasm, no gene assigned.
- ATP [cytosol] + Butanesulfonate [compartment p] + H2O [cytosol] → ADP [cytosol] + Butanesulfonate [cytosol] + H+ [cytosol] + Phosphate [cytosol]. butanesulfonate transport via ABC system periplasm, encoded by (PP_0237 and PP_0240 and PP_0239) or (PP_0233 and PP_0232 and PP_0231).
- Benzoate [compartment p] + H+ [compartment p] ⇌ Benzoate [cytosol] + H+ [cytosol]. Benzoate proton symport periplasm, encoded by PP_3165.
- Benzoate [compartment p] + 2 H+ [compartment p] → Benzoate [cytosol] + 2 H+ [cytosol]. benzoate transport in via proton symport 2H, encoded by PP_1188.
- Catechol [compartment p] ⇌ Catechol [cytosol]. catechol transport via diffusion periplasm, no gene assigned.
- ATP [cytosol] + Cobinamide [compartment p] + H2O [cytosol] → ADP [cytosol] + Cobinamide [cytosol] + H+ [cytosol] + Phosphate [cytosol]. Cobinamide transport via ABC system uptake periplasm (EC 3.6.3.33), encoded by (PP_0524 and PP_4687 and PP_4688) or (PP_0524 and PP_2417 and PP_2416).
- ATP [cytosol] + Cob(I)alamin [compartment p] + H2O [cytosol] → ADP [cytosol] + Cob(I)alamin [cytosol] + H+ [cytosol] + Phosphate [cytosol]. Cob 1 alamin transport via ABC system periplasm (EC 3.6.3.33), encoded by (PP_0524 and PP_4687 and PP_4688) or (PP_0524 and PP_2417 and PP_2416).
- ATP [cytosol] + Cys Gly [compartment p] + H2O [cytosol] → ADP [cytosol] + Cys Gly [cytosol] + H+ [cytosol] + Phosphate [cytosol]. L Cysteinylglycine Cys Gly transport via ABC system periplasm, encoded by (PP_0882 or PP_0884 or PP_0885) and PP_0881 and PP_0880 and PP_0879 and PP_0878.
- ATP [cytosol] + Choline [compartment p] + H2O [cytosol] → ADP [cytosol] + Choline [cytosol] + H+ [cytosol] + Phosphate [cytosol]. choline transport via ABC system periplasm, encoded by (PP_0868 and (PP_0869 or PP_0871) and PP_0870) or (PP_0294 and PP_0295 and PP_0296).
- Choline [compartment p] + Sodium [compartment p] → Choline [cytosol] + Sodium [cytosol]. choline sodium cotransport, encoded by PP_5061 or PP_0229.
- Chorismate [compartment p] + H+ [compartment p] ⇌ Chorismate [cytosol] + H+ [cytosol]. Chorismate reversible transport via proton symport periplasm, no gene assigned.
- Trans-Cinnamate [cytosol] ⇌ Trans-Cinnamate [compartment p]. Cinnamic acid transport diffusion periplasm, no gene assigned.
- Citrate [compartment p] + Sodium [compartment p] → Citrate [cytosol] + Sodium [cytosol]. citrate transport via sodium symport periplasm, encoded by PP_1416 and PP_1417 and PP_1418.
- Citrate [compartment p] + H+ [compartment p] ⇌ Citrate [cytosol] + H+ [cytosol]. citrate transport in via proton symport, encoded by PP_2057 or PP_0147.
- Chloramphenicol [compartment p] → Chloramphenicol [cytosol]. Chloramphenicol transport via diffusion periplasm to cytosol, no gene assigned.
- CO2 [compartment p] ⇌ CO2 [cytosol]. CO2 transporter via diffusion periplasm, encoded by PP_s0001.
- Coniferol [compartment p] ⇌ Coniferol [cytosol]. conyferyl alcohol transport via diffusion periplasm, no gene assigned.
- Creatine cytosol [compartment p] + H+ [compartment p] ⇌ Creatine cytosol [cytosol] + H+ [cytosol]. Creatine transport via proton symport reversible periplasm, encoded by PP_3666.
- ATP [cytosol] + L-Carnitine [compartment p] + H2O [cytosol] → ADP [cytosol] + L-Carnitine [cytosol] + H+ [cytosol] + Phosphate [cytosol]. L carnitine transport via ABC system periplasm, encoded by (PP_0868 and (PP_0869 or PP_0871) and PP_0870) or (PP_0304 and PP_0294 and PP_0295).
- Chromite [compartment p] → Chromite [cytosol]. chromite transport periplasm to cytoplasm, no gene assigned.
- Creatinine [compartment p] + H+ [compartment p] ⇌ Creatinine [cytosol] + H+ [cytosol]. Cretinine transport via proton symport reversible periplasm, no gene assigned.
- Cytosine [compartment p] + H+ [compartment p] → Cytosine [cytosol] + H+ [cytosol]. cytosine transport in via proton symport periplasm, encoded by codB.
- Hydrogen cyanide [compartment p] + H+ [compartment p] → Hydrogen cyanide [cytosol] + H+ [cytosol]. Cyanate transport via proton symport periplasm, encoded by PP_3751 or PP_0970.
- ATP [cytosol] + D-Cysteine [compartment p] + H2O [cytosol] → ADP [cytosol] + D-Cysteine [cytosol] + H+ [cytosol] + Phosphate [cytosol]. D cysteine uptake via ABC system periplasm, no gene assigned.
- D-Alanine [compartment p] + ATP [cytosol] + H2O [cytosol] → ADP [cytosol] + D-Alanine [cytosol] + H+ [cytosol] + Phosphate [cytosol]. D alanine transport via ABC system periplasm, encoded by PP_4863 and PP_4864 and PP_4866 and PP_4867 and PP_4865.
- D-Alanine [compartment p] + H+ [compartment p] → D-Alanine [cytosol] + H+ [cytosol]. D alanine transport in via proton symport periplasm, encoded by PP_4840.
- Meso-2,6-Diaminoheptanedioate [compartment p] + ATP [cytosol] + H2O [cytosol] → Meso-2,6-Diaminoheptanedioate [cytosol] + ADP [cytosol] + H+ [cytosol] + Phosphate [cytosol]. M diaminopimelic acid ABC transport periplasm, no gene assigned.
- Dopamine [compartment p] ⇌ Dopamine [cytosol]. DOPA transport periplasm, no gene assigned.
- H+ [compartment p] + D-phenylalanine [compartment p] ⇌ H+ [cytosol] + D-phenylalanine [cytosol]. D phenylalanine reversible transport via proton symport periplasm, no gene assigned.
- H+ [compartment p] + D-Serine [compartment p] → H+ [cytosol] + D-Serine [cytosol]. D serine transport in via proton symport periplasm, encoded by PP_4840. Closed in the default model.
- H+ [compartment p] + D Tyrosine [compartment p] ⇌ H+ [cytosol] + D Tyrosine [cytosol]. D tyrosine reversible transport via proton symport periplasm, no gene assigned.
- H+ [compartment p] + D-Lactate [compartment p] ⇌ H+ [cytosol] + D-Lactate [cytosol]. D lactate transport via proton symport periplasm, encoded by PP_4735.
- Ethanolamine [compartment p] + H+ [compartment p] → Ethanolamine [cytosol] + H+ [cytosol]. ethanolamine transport in via proton symport, encoded by PP_0544.
- ATP [cytosol] + Ethanesulfonate [compartment p] + H2O [cytosol] → ADP [cytosol] + Ethanesulfonate [cytosol] + H+ [cytosol] + Phosphate [cytosol]. ethanesulfonate transport via ABC system periplasm, encoded by (PP_0233 and PP_0232 and PP_0231) or (PP_0237 and PP_0240 and PP_0239).
- Ethanol [compartment p] ⇌ Ethanol [cytosol]. ethanol reversible transport via diffusion periplasm, encoded by PP_s0001.
- ATP [cytosol] + CoA [cytosol] + H+ [compartment p] + Pentanoate [compartment p] → AMP [cytosol] + H+ [cytosol] + Diphosphate [cytosol] + Pentanoyl-CoA [cytosol]. fatty acid CoA ligase pentanoate valerate transport via vectoral Co A coupling (EC 6.2.1.3), encoded by PP_2213 or PP_4549 or PP_4550.
- Formaldehyde [compartment p] ⇌ Formaldehyde [cytosol]. formaldehyde transport via diffusion periplasm, no gene assigned.
- ATP [cytosol] + Ferribactin Pputida KT2440 specific [cytosol] + H2O [cytosol] → ADP [cytosol] + Ferribactin Pputida KT2440 specific [compartment p] + H+ [cytosol] + Phosphate [cytosol]. Ferribactin ABC system cytoplasm to periplasm, encoded by PP_4216.
- Enterochelin [cytosol] + H+ [compartment p] → Enterochelin [compartment p] + H+ [cytosol]. enterochelin transport secretion, no gene assigned.
- Ferulate [compartment p] ⇌ Ferulate [cytosol]. ferulate transport via diffusion periplasm, no gene assigned.
- Formate [compartment p] + H+ [compartment p] → Formate [cytosol] + H+ [cytosol]. formate transport via proton symport uptake only periplasm, encoded by yfdC.
- D-Fructose [compartment p] + Phosphoenolpyruvate [cytosol] → D-Fructose 1-phosphate [cytosol] + Pyruvate [cytosol]. D fructose transport via PEPPyr PTS periplasm, encoded by PP_0795 and PP_0793.
- H+ [compartment p] + Pyruvate [compartment p] ⇌ H+ [cytosol] + Pyruvate [cytosol]. pyruvate reversible transport via proton symport periplasm, no gene assigned.
- Fumarate [compartment p] + 2 H+ [compartment p] → Fumarate [cytosol] + 2 H+ [cytosol]. Fumarate transport via proton symport 2 H periplasm, encoded by PP_1188.
- ATP [cytosol] + Sn-Glycero-3-phosphoethanolamine [compartment p] + H2O [cytosol] → ADP [cytosol] + Sn-Glycero-3-phosphoethanolamine [cytosol] + H+ [cytosol] + Phosphate [cytosol]. sn glycerol 3 phosphoethanolamine transport via ABC system periplasm, no gene assigned.
- ATP [cytosol] + Glycerophosphoglycerol [compartment p] + H2O [cytosol] → ADP [cytosol] + Glycerophosphoglycerol [cytosol] + H+ [cytosol] + Phosphate [cytosol]. sn glycerol 3 phosphoglycerol transport via ABC system periplasm, no gene assigned.
- D-Galactarate [compartment p] + H+ [compartment p] ⇌ D-Galactarate [cytosol] + H+ [cytosol]. D galactarte transport via proton symport reversible periplasm, encoded by PP_3600 or PP_4758 or PP_1710.
- D-Galacturonate [compartment p] + H+ [compartment p] ⇌ D-Galacturonate [cytosol] + H+ [cytosol]. D galacturonate transport via proton symport reversible periplasm, encoded by PP_1167 and PP_1169 and PP_1168.
- Gallic acid [compartment p] + H+ [compartment p] ⇌ Gallic acid [cytosol] + H+ [cytosol]. GAproton symport transport, encoded by PP_2519.
- ATP [cytosol] + Glycolaldehyde [compartment p] + H2O [cytosol] → ADP [cytosol] + Glycolaldehyde [cytosol] + H+ [cytosol] + Phosphate [cytosol]. Glycaldehyde transport via ABC system periplasm, encoded by PP_2673 and PP_2676.
- D-Gluconate [compartment p] + H+ [compartment p] ⇌ D-Gluconate [cytosol] + H+ [cytosol]. D gluconate transport via proton symport reversible periplasm, encoded by gntT or PP_0652.
- D-Glucarate [compartment p] + H+ [compartment p] ⇌ D-Glucarate [cytosol] + H+ [cytosol]. D glucarate transport via proton symport reversible periplasm, encoded by PP_3600 or PP_4758 or PP_1710.
- D-Glucuronate [compartment p] + H+ [compartment p] ⇌ D-Glucuronate [cytosol] + H+ [cytosol]. D glucuronate transport via proton symport reversible periplasm, encoded by PP_1167 and PP_1169 and PP_1168.
- ATP [cytosol] + D-Glucose [compartment p] + H2O [cytosol] → ADP [cytosol] + D-Glucose [cytosol] + H+ [cytosol] + Phosphate [cytosol]. D glucose transport via ABC system periplasm (EC 3.6.3.17), encoded by PP_1015 and PP_1016 and PP_1017 and PP_1018.
- Glutarate [compartment p] + H+ [compartment p] ⇌ Glutarate [cytosol] + H+ [cytosol]. Glutarate reversible transport via symport periplasm, encoded by PP_1400.
- ATP [cytosol] + L-Glutamate [compartment p] + H2O [cytosol] → ADP [cytosol] + L-Glutamate [cytosol] + H+ [cytosol] + Phosphate [cytosol]. L glutamate transport via ABC system periplasm (EC 3.6.3.21), encoded by (PP_1297 and PP_1299 and PP_1300 and PP_1298) or (PP_1071 and PP_1070 and PP_1068 and PP_1069).
- L-Glutamate [compartment p] + H+ [compartment p] → L-Glutamate [cytosol] + H+ [cytosol]. L glutamate transport via proton symport reversible periplasm, encoded by PP_0137.
- L-Glutamate [compartment p] + Sodium [compartment p] → L-Glutamate [cytosol] + Sodium [cytosol]. Naglutamate symport periplasm, encoded by gltS.
- D-Glyceraldehyde [compartment p] ⇌ D-Glyceraldehyde [cytosol]. Glyceraldehyde facilitated diffusion periplasm, encoded by PP_1076.
- ATP [cytosol] + Glycine betaine [compartment p] + H2O [cytosol] → ADP [cytosol] + Glycine betaine [cytosol] + H+ [cytosol] + Phosphate [cytosol]. Glycine betaine transport via ABC system periplasm, encoded by (PP_0868 and (PP_0869 or PP_0871) and PP_0870) or (PP_0294 and PP_0295 and PP_0296) or (PP_1741 and PP_0294 and PP_0295).
- Glycine betaine [compartment p] + H+ [compartment p] → Glycine betaine [cytosol] + H+ [cytosol]. Glycine betaine transport via proton symport periplasm, encoded by PP_2914.
- Glycine betaine [compartment p] + Sodium [compartment p] → Glycine betaine [cytosol] + Sodium [cytosol]. Betaine transport sodium symport, encoded by PP_0229 or PP_5061.
- (R)-Glycerate [compartment p] + H+ [compartment p] ⇌ (R)-Glycerate [cytosol] + H+ [cytosol]. D glycerate transport via proton symport reversible periplasm, encoded by PP_3600.
- Glycolate [compartment p] + H+ [compartment p] ⇌ Glycolate [cytosol] + H+ [cytosol]. glycolate transport via proton symport reversible periplasm, encoded by PP_4735.
- Glycolate [compartment p] + Sodium [compartment p] → Glycolate [cytosol] + Sodium [cytosol]. glycolate transport via sodium symport periplasm, encoded by PP_1743.
- Glycerol [cytosol] ⇌ Glycerol [compartment p]. glycerol transport via channel periplasm, encoded by PP_1076.
- Glycine [compartment p] + H+ [compartment p] → Glycine [cytosol] + H+ [cytosol]. glycine transport in via proton symport periplasm, encoded by PP_4840.
- Glycine [compartment p] + Sodium [compartment p] → Glycine [cytosol] + Sodium [cytosol]. glycine transport in via sodium symport periplasm, encoded by PP_0496.
- ATP [cytosol] + Reduced glutathione [cytosol] + H2O [cytosol] → ADP [cytosol] + Reduced glutathione [compartment p] + H+ [cytosol] + Phosphate [cytosol]. glutathione export via ABC system cytoplasm to periplasm, no gene assigned.
- Guanine [compartment p] + H+ [compartment p] → Guanine [cytosol] + H+ [cytosol]. guanine transport in via proton symport periplasm, encoded by PP_4290 or PP_4284.
- H2O [compartment p] ⇌ H2O [cytosol]. H2O transport via diffusion periplasm, encoded by PP_4282 or PP_s0001.
- Hydrogen sulfide [cytosol] → Hydrogen sulfide [compartment p]. h2s transport periplasm, no gene assigned.
- 3 Hydroxy 4 acetylthiobutanoic acid [compartment p] ⇌ 3 Hydroxy 4 acetylthiobutanoic acid [cytosol]. S 3 Hydroxyacetylthio acid transport diffusion C40 periplasm, no gene assigned.
- Mercury charged 2 [compartment p] → Mercury charged 2 [cytosol]. mercury Hg2 transport via diffusion periplasm to cytoplasm, no gene assigned.
- H+ [compartment p] + Homogentisate [compartment p] → H+ [cytosol] + Homogentisate [cytosol]. Homogentisate transport in via proton symport periplam, no gene assigned.
- ATP [cytosol] + H2O [cytosol] + L-Histidine [compartment p] → ADP [cytosol] + H+ [cytosol] + L-Histidine [cytosol] + Phosphate [cytosol]. L histidine transport via ABC system periplasm (EC 3.6.3.21), encoded by PP_1297 and PP_1299 and PP_1300 and PP_1298.
- H+ [compartment p] + L-Histidine [compartment p] ⇌ H+ [cytosol] + L-Histidine [cytosol]. L histidine reversible transport via proton symport periplasm, encoded by PP_0927 or PP_4492.
- H+ [compartment p] + Hypoxanthine [compartment p] → H+ [cytosol] + Hypoxanthine [cytosol]. hypoxanthine transport in via proton symport periplasm, encoded by PP_4284.
- Isocitrate [compartment p] + Sodium [compartment p] → Isocitrate [cytosol] + Sodium [cytosol]. citrate transport via sodium symport periplasm, encoded by PP_1416 and PP_1417 and PP_1418.
- H+ [compartment p] + Isocitrate [compartment p] ⇌ H+ [cytosol] + Isocitrate [cytosol]. isocitrate transport in via proton symport, encoded by PP_2057 or PP_0147.
- ATP [cytosol] + H2O [cytosol] + L-Isoleucine [compartment p] → ADP [cytosol] + H+ [cytosol] + L-Isoleucine [cytosol] + Phosphate [cytosol]. L isoleucine transport via ABC system periplasm, encoded by (PP_1137 and PP_1138 and PP_1139 and PP_1140 and PP_1141) or (PP_4863 and PP_4864 and PP_4866 and PP_4867 and PP_4865) or (PP_1297 and PP_1299 and PP_1300 and PP_1298).
- H+ [compartment p] + L-Isoleucine [compartment p] ⇌ H+ [cytosol] + L-Isoleucine [cytosol]. L isoleucine reversible transport via proton symport periplasm, encoded by PP_4184.
- Indole [compartment p] → Indole [cytosol]. Indole transport diffusion irreversible, no gene assigned.
- ATP [cytosol] + H2O [cytosol] + Isethionic acid [compartment p] → ADP [cytosol] + H+ [cytosol] + Isethionic acid [cytosol] + Phosphate [cytosol]. isethionate transport via ABC system periplasm, encoded by (PP_0237 and PP_0240 and PP_0239) or (PP_0233 and PP_0232 and PP_0231).
- H+ [compartment p] + Lactose [cytosol] → H+ [cytosol] + Lactose [compartment p]. Lactose transport via proton aniport periplasm, encoded by PP_2428.
- ATP [cytosol] + H2O [cytosol] + L-Leucine [compartment p] → ADP [cytosol] + H+ [cytosol] + L-Leucine [cytosol] + Phosphate [cytosol]. L leucine transport via ABC system periplasm, encoded by (PP_1137 and PP_1138 and PP_1139 and PP_1140 and PP_1141) or (PP_1297 and PP_1299 and PP_1300 and PP_1298) or (PP_4863 and PP_4864 and PP_4866 and PP_4867 and PP_4865).
- H+ [compartment p] + L-Leucine [compartment p] ⇌ H+ [cytosol] + L-Leucine [cytosol]. L leucine reversible transport via proton symport periplasm, encoded by PP_4184.
- ATP [cytosol] + H2O [cytosol] + L-Lysine [compartment p] → ADP [cytosol] + H+ [cytosol] + L-Lysine [cytosol] + Phosphate [cytosol]. L lysine transport via ABC system periplasm (EC 3.6.3.21), encoded by (PP_4483 and PP_4484 and PP_4485 and PP_4486) or (PP_0280 and PP_0281 and PP_0282 and PP_0283) or (PP_3593 and PP_3594 and PP_3595 and PP_3597).
- H+ [compartment p] + L-Lactate [compartment p] ⇌ H+ [cytosol] + L-Lactate [cytosol]. L lactate reversible transport via proton symport periplasm, encoded by PP_4735.
- 2 H+ [compartment p] + D-Malate [compartment p] → 2 H+ [cytosol] + D-Malate [cytosol]. D Malate transport via proton symport 2 H periplasm, no gene assigned.
- 2 H+ [compartment p] + L-Malate [compartment p] → 2 H+ [cytosol] + L-Malate [cytosol]. Malate transport via proton symport 2 H periplasm, encoded by PP_1188 or PP_2056 or PP_2255.
- 5-Methylcytosine [compartment p] + H+ [compartment p] → 5-Methylcytosine [cytosol] + H+ [cytosol]. cytosine transport in via proton symport periplasm, encoded by codB.
- H+ [compartment p] + Melibiose [cytosol] → H+ [cytosol] + Melibiose [compartment p]. melibiose transport in via antiport periplasm, encoded by PP_2428.
- Methanol [compartment p] ⇌ Methanol [cytosol]. Methanol reversible transport via diffusion periplasm, encoded by PP_s0001.
- ATP [cytosol] + H2O [cytosol] + D-Methionine [compartment p] → ADP [cytosol] + H+ [cytosol] + D-Methionine [cytosol] + Phosphate [cytosol]. D methionine transport via ABC system periplasm, encoded by (PP_0113 and PP_0114 and PP_0112) or (PP_0219 and PP_0220 and PP_0221).
- ATP [cytosol] + H2O [cytosol] + L-Methionine [compartment p] → ADP [cytosol] + H+ [cytosol] + L-Methionine [cytosol] + Phosphate [cytosol]. L methionine transport via ABC system periplasm, encoded by (PP_1297 and PP_1299 and PP_1300 and PP_1298) or (PP_0113 and PP_0114 and PP_0112) or (PP_0219 and PP_0220 and PP_0221).
- H+ [compartment p] + S-Methyl-L-methionine [compartment p] → H+ [cytosol] + S-Methyl-L-methionine [cytosol]. S methylmethionine permease periplasm, encoded by PP_0660.
- ATP [cytosol] + H2O [cytosol] + Methanesulfonate [compartment p] → ADP [cytosol] + H+ [cytosol] + Methanesulfonate [cytosol] + Phosphate [cytosol]. methanesulfonate transport via ABC system periplasm, encoded by (PP_0233 and PP_0232 and PP_0231) or (PP_0237 and PP_0240 and PP_0239).
- M-Xylene [compartment p] ⇌ M-Xylene [cytosol]. passive diffusion, no gene assigned.
- H+ [compartment p] + Nicotinate [compartment p] ⇌ H+ [cytosol] + Nicotinate [cytosol]. Nicotinic acid transport via proton symport periplasm, encoded by PP_3940.
- H+ [compartment p] + Ammonium [cytosol] → H+ [cytosol] + Ammonium [compartment p]. ammonia transport out via proton antiport, encoded by PP_5066.
- H+ [compartment p] + Nitrate [compartment p] → H+ [cytosol] + Nitrate [cytosol]. nitrate transport in via proton symport periplasm, encoded by PP_2092.
- ATP [cytosol] + H2O [cytosol] + Nitrate [compartment p] → ADP [cytosol] + H+ [cytosol] + Nitrate [cytosol] + Phosphate [cytosol]. NO3 transport via ABC system periplasm (EC 3.6.3.26), encoded by (PP_0207 and PP_0209 and PP_0208) or (PP_3636 and PP_3637 and PP_3635).
- 2 H+ [compartment p] + Oxaloacetate [compartment p] → 2 H+ [cytosol] + Oxaloacetate [cytosol]. oxaloacetate transport periplasm, encoded by PP_1188.
- 2 H+ [compartment p] + Orotate [compartment p] → 2 H+ [cytosol] + Orotate [cytosol]. Orotate transport via proton symport 2 H periplasm, encoded by PP_2056 or PP_2255.
- H+ [cytosol] + Oxalate [compartment p] ⇌ H+ [compartment p] + Oxalate [cytosol]. OxalateH antiporter periplasm, no gene assigned.